For modelling purposes in Saccharomyces cerevisiae
Subsystem of Lahtvee2016 - Automatically generated model for S. cerevisiae - ref2 (BioModels MODEL1511100020), a genome-scale metabolic model of Saccharomyces cerevisiae. It holds 10 reactions.

- 2-trans,6-trans-farnesyl diphosphate -> diphosphate + beta-farnesene in the cytosol. Farnesene synthase, no gene assigned.
- 2 NADH + (S)-3-hydroxy-3-methylglutaryl-CoA -> 2 NAD(+) + CoA + (R)-mevalonate in the cytosol. 3-hydroxy-3-methylglutaryl-coenzyme A reductase 1 (EC 1.1.1.34), no gene assigned.
- NAD(+) + CoA + acetaldehyde -> NADH + acetyl-CoA in the cytosol. Acetaldehyde dehydrogenase (acetylating), no gene assigned.
- CoA + acetyl phosphate <-> acetyl-CoA + phosphate in the cytosol. phosphotransacetylase, no gene assigned.
- 9 ATP + 6 NADH + 9 acetyl-CoA + 3 H2O -> 9 ADP + 6 NAD(+) + 9 CoA + 3 CO2 + 3 phosphate + 3 diphosphate + beta-farnesene in the cytosol. Farnesene synthesis (NADH), no gene assigned.
- 9 ATP + 6 NADPH + 9 acetyl-CoA + 3 H2O -> 9 ADP + 6 NADP(+) + 9 CoA + 3 CO2 + 3 phosphate + 3 diphosphate + beta-farnesene in the cytosol. Farnesene synthesis (NADPH), no gene assigned.
- D-xylulose 5-phosphate + phosphate -> D-glyceraldehyde 3-phosphate + H2O + acetyl phosphate in the cytosol. phosphoketolase, no gene assigned.
- beta-D-fructofuranose 6-phosphate + diphosphate -> beta-D-fructofuranose 1,6-bisphosphate + phosphate in the cytosol. diphosphate-fructose-6-phosphate 1-phosphotransferase, no gene assigned.
- beta-D-fructofuranose 6-phosphate + phosphate -> D-erythrose 4-phosphate + H2O + acetyl phosphate in the cytosol. Second phosphoketolase, no gene assigned.
Boundary reactions, cytosol, leaves the system: beta-farnesene.